Folate metabolism in Christensenellaceae nov ERR1022455
Subsystem of AGORA2 Christensenellaceae nov ERR1022455, a genome-scale metabolic model of Christensenellaceae nov ERR1022455, version 2.01. It holds 10 reactions and 6 genes.

- meso-2,6-Diaminoheptanedioate + H2O + NADP+ <=> H+ + L-2-Amino-6-oxopimelate + NADPH + Ammonium in the cytosol. Meso-diaminopimelate D-dehydrogenase (EC 1.4.1.16), encoded by ERR1022455.contigs.RAST.CDS.404. MetaNetX MNXR93769.
- ATP + Dihydropteroate + L-glutamate => ADP + 7,8-Dihydrofolate + H+ + phosphate in the cytosol. dihydrofolate synthase (EC 6.3.2.12), encoded by ERR1022455.contigs.RAST.CDS.447 and ERR1022455.contigs.RAST.CDS.447. MetaNetX MNXR32670.
- Folate + H+ + 2 NADPH => 2 NADP+ + 5,6,7,8-Tetrahydrofolate in the cytosol. tetrahydrofolate NADP oxidoreductase, reversed (EC 1.5.1.3), no gene assigned. MetaNetX MNXR14707.
- ATP + L-glutamate + 5,6,7,8-Tetrahydrofolate => ADP + H+ + phosphate + Tetrahydrofolyl-[Glu](2) in the cytosol. TetrahydrofolateL-glutamate gamma-ligase (ADP-forming) (EC 6.3.2.17), encoded by ERR1022455.contigs.RAST.CDS.447 and ERR1022455.contigs.RAST.CDS.447. MetaNetX MNXR82872.
- ATP + Formate + 5,6,7,8-Tetrahydrofolate => 10-Formyltetrahydrofolate + ADP + phosphate in the cytosol. Formate-Tetrahydrofolate Ligase (EC 6.3.2.17), encoded by ERR1022455.contigs.RAST.CDS.354. MetaNetX MNXR2319.
- 10-Formyltetrahydrofolate + ATP + 4 L-glutamate => 10-formyltetrahydrofolate-[Glu](5) + ADP + 3 H2O + H+ + phosphate in the cytosol. Folylpolyglutamate Synthetase (10Fthf) (EC 6.3.2.17), encoded by ERR1022455.contigs.RAST.CDS.447 and ERR1022455.contigs.RAST.CDS.447. MetaNetX MNXR81305.
- H2O + 5,10-Methenyltetrahydrofolate <=> 10-Formyltetrahydrofolate + H+ in the cytosol. Methenyltetrahydrofolate Cyclohydrolase (EC 3.5.4.9), encoded by ERR1022455.contigs.RAST.CDS.354 or (ERR1022455.contigs.RAST.CDS.1639 and ERR1022455.contigs.RAST.CDS.1639). Rhea 23703; KEGG R01655; MetaNetX MNXR101748.
- 5-formyltetrahydrofolate(2-) + ATP => ADP + 5,10-Methenyltetrahydrofolate + phosphate in the cytosol. 5-Formethyltetrahydrofolate Cyclo-Ligase (EC 6.3.3.2), encoded by ERR1022455.contigs.RAST.CDS.779. Rhea 10491; KEGG R02301; MetaNetX MNXR99668.
- 5,10-Methylenetetrahydrofolate + NADP+ <=> 5,10-Methenyltetrahydrofolate + NADPH in the cytosol. Methylenetetrahydrofolate Dehydrogenase (NADP) (EC 1.5.1.5), encoded by ERR1022455.contigs.RAST.CDS.1639 and ERR1022455.contigs.RAST.CDS.1639. Rhea 22815; KEGG R01220; MetaNetX MNXR101749.
- 5-Methyltetrahydrofolate + NADP+ <=> 2 H+ + 5,10-Methylenetetrahydrofolate + NADPH in the cytosol. methylenetetrahydrofolate reductase NADPH2 (EC 1.5.1.20), encoded by ERR1022455.contigs.RAST.CDS.1720. MetaNetX MNXR3645.